# Histidine metabolism - Bordetella bronchiseptica RB50
KEGG pathway bbr00340
Organism: Bordetella bronchiseptica RB50 (Prokaryotes > Bacteria > Betaproteobacteria > Bordetella)
The steps and any description are KEGG's general ones. This genome's genes are matched to them by orthology.
Class: Metabolism > Amino acid metabolism

Histidine biosynthesis, PRPP => histidine (module M00026, complete in this genome)
1. 5-Phospho-alpha-D-ribose 1-diphosphate <=> 1-(5-Phospho-D-ribosyl)-ATP. 1-(5-Phospho-D-ribosyl)-ATP + Diphosphate <=> ATP + 5-Phospho-alpha-D-ribose 1-diphosphate (R01071, EC 2.4.2.17). Catalysed by ATP phosphoribosyltransferase: hisG (BB4853); ATP phosphoribosyltransferase regulatory subunit: BB3166.
2. 1-(5-Phospho-D-ribosyl)-ATP => Phosphoribosyl-AMP. 1-(5-Phospho-D-ribosyl)-ATP + H2O <=> Phosphoribosyl-AMP + Diphosphate (R04035, EC 3.6.1.31). Catalysed by phosphoribosyl-ATP pyrophosphohydrolase: hisE (BB4861).
3. Phosphoribosyl-AMP => 5-(5-Phospho-D-ribosylaminoformimino)-1-(5-phosphoribosyl)-imidazole-4-carboxamide. Phosphoribosyl-AMP + H2O <=> 5-(5-Phospho-D-ribosylaminoformimino)-1-(5-phosphoribosyl)-imidazole-4-carboxamide (R04037, EC 3.5.4.19). Catalysed by phosphoribosyl-AMP cyclohydrolase: hisI (BB4860).
4. 5-(5-Phospho-D-ribosylaminoformimino)-1-(5-phosphoribosyl)-imidazole-4-carboxamide <=> N-(5'-Phospho-D-1'-ribulosylformimino)-5-amino-1-(5''-phospho-D-ribosyl)-4-imidazolecarboxamide (R04640, EC 5.3.1.16). Catalysed by phosphoribosylformimino-5-aminoimidazole carboxamide ribotide isomerase: hisA (BB4858).
5. N-(5'-Phospho-D-1'-ribulosylformimino)-5-amino-1-(5''-phospho-D-ribosyl)-4-imidazolecarboxamide => D-erythro-1-(Imidazol-4-yl)glycerol 3-phosphate. N-(5'-Phospho-D-1'-ribulosylformimino)-5-amino-1-(5''-phospho-D-ribosyl)-4-imidazolecarboxamide + L-Glutamine <=> D-erythro-1-(Imidazol-4-yl)glycerol 3-phosphate + 1-(5'-Phosphoribosyl)-5-amino-4-imidazolecarboxamide + L-Glutamate (R04558, EC 4.3.2.10). Catalysed by imidazole glycerol-phosphate synthase subunit HisF: hisF (BB4859); imidazole glycerol-phosphate synthase subunit HisH: hisH (BB4857).
6. D-erythro-1-(Imidazol-4-yl)glycerol 3-phosphate => 3-(Imidazol-4-yl)-2-oxopropyl phosphate. D-erythro-1-(Imidazol-4-yl)glycerol 3-phosphate <=> 3-(Imidazol-4-yl)-2-oxopropyl phosphate + H2O (R03457, EC 4.2.1.19). Catalysed by imidazoleglycerol-phosphate dehydratase: hisB (BB4856).
7. 3-(Imidazol-4-yl)-2-oxopropyl phosphate <=> L-Histidinol phosphate. L-Histidinol phosphate + 2-Oxoglutarate <=> 3-(Imidazol-4-yl)-2-oxopropyl phosphate + L-Glutamate (R03243, EC 2.6.1.9). Catalysed by histidinol-phosphate aminotransferase: hisC (BB3171), hisC (BB4855).
8. L-Histidinol phosphate => L-Histidinol. L-Histidinol phosphate + H2O <=> L-Histidinol + Orthophosphate (R03013, EC 3.1.3.15). Catalysed by histidinol-phosphatase: BB4062.
9. L-Histidinol => L-Histidinal. L-Histidinol + NAD+ <=> L-Histidinal + NADH + H+ (R03012, EC 1.1.1.23). Catalysed by histidinol dehydrogenase: hisD (BB4854).
10. L-Histidinal => L-Histidine. L-Histidinal + H2O + NAD+ <=> L-Histidine + NADH + H+ (R01163, EC 1.1.1.23). Catalysed by histidinol dehydrogenase: hisD.

Further reactions
* N-Formimino-L-glutamate => L-Glutamate. N-Formimino-L-glutamate + H2O <=> L-Glutamate + Formamide (R02285, EC 3.5.3.8). Catalysed by formiminoglutamase: BB2645.
* N-Formyl-L-glutamate => L-Glutamate. N-Formyl-L-glutamate + H2O <=> Formate + L-Glutamate (R00525, EC 3.5.1.68). Catalysed by N-formylglutamate deformylase: BB0639, BB1304, hutG (BB4732).
* L-Glutamate + L-Cysteine => gamma-L-Glutamyl-L-cysteine. ATP + L-Glutamate + L-Cysteine <=> ADP + Orthophosphate + gamma-L-Glutamyl-L-cysteine (R00894, EC 6.3.2.2). Catalysed by glutamate---cysteine ligase: gshA (BB4560).
* L-Histidine => Hercynine. L-Histidine + 3 S-Adenosyl-L-methionine + H+ <=> Hercynine + 3 S-Adenosyl-L-homocysteine (R01169, EC 2.1.1.44). Catalysed by L-histidine Nalpha-methyltransferase: BB1967.
* Imidazole-4-acetaldehyde => Imidazole-4-acetate. Imidazole-4-acetaldehyde + NAD+ + H2O <=> Imidazole-4-acetate + NADH + H+ (R04065, EC 1.2.1.3). Catalysed by aldehyde dehydrogenase (NAD+): BB0651, BB0744, BB4965.

Modules complete in this genome
* Histidine biosynthesis, PRPP => histidine (M00026)
